Glycolysis / Gluconeogenesis - Klebsiella pneumoniae JM45
KEGG pathway kpj00010
Organism: Klebsiella pneumoniae JM45 (Prokaryotes > Bacteria > Enterobacteria > Klebsiella)
Genes are placed on KEGG's reference pathway by orthology. The organism may not use every step.
Class: Metabolism > Carbohydrate metabolism

Glycolysis (Embden-Meyerhof pathway), glucose => pyruvate (module M00001, complete in this genome):
Step 1: alpha-D-Glucose => alpha-D-Glucose 6-phosphate. ATP + alpha-D-Glucose <=> ADP + alpha-D-Glucose 6-phosphate (R01786, EC 2.7.1.2). Catalysed by glucokinase: N559_1513.
Step 2: alpha-D-Glucose 6-phosphate <=> D-Fructose 6-phosphate (R13199, EC 5.3.1.9). Catalysed by glucose-6-phosphate isomerase: N559_4888.
Step 3: D-Fructose 6-phosphate => D-Fructose 1,6-bisphosphate. ATP + D-Fructose 6-phosphate <=> ADP + D-Fructose 1,6-bisphosphate (R00756, EC 2.7.1.11). Catalysed by 6-phosphofructokinase 1: N559_5056, N559_5087; 6-phosphofructokinase 2: N559_2099.
Step 4: D-Fructose 1,6-bisphosphate <=> Glycerone phosphate + D-Glyceraldehyde 3-phosphate (R01068, EC 4.1.2.13). Catalysed by fructose-bisphosphate aldolase, class II: N559_0883, N559_4062, N559_5084; fructose-bisphosphate aldolase, class I: N559_1710.
Step 5: Glycerone phosphate <=> D-Glyceraldehyde 3-phosphate. D-Glyceraldehyde 3-phosphate <=> Glycerone phosphate (R01015, EC 5.3.1.1). Catalysed by triosephosphate isomerase (TIM): N559_0141.
Step 6: D-Glyceraldehyde 3-phosphate <=> 3-Phospho-D-glyceroyl phosphate. D-Glyceraldehyde 3-phosphate + Orthophosphate + NAD+ <=> 3-Phospho-D-glyceroyl phosphate + NADH + H+ (R01061, EC 1.2.1.12). Catalysed by glyceraldehyde 3-phosphate dehydrogenase (phosphorylating): N559_2595, N559_2828, N559_3095.
Step 7: 3-Phospho-D-glyceroyl phosphate <=> 3-Phospho-D-glycerate. ATP + 3-Phospho-D-glycerate <=> ADP + 3-Phospho-D-glyceroyl phosphate (R01512, EC 2.7.2.3). Catalysed by phosphoglycerate kinase: N559_0882.
Step 8: 3-Phospho-D-glycerate <=> 2-Phospho-D-glycerate. 2-Phospho-D-glycerate <=> 3-Phospho-D-glycerate (R01518, EC 5.4.2.11, 5.4.2.12). Catalysed by 2,3-bisphosphoglycerate-dependent phosphoglycerate mutase: N559_3569; 2,3-bisphosphoglycerate-independent phosphoglycerate mutase: N559_0192; 2,3-bisphosphoglycerate-dependent phosphoglycerate mutase: N559_4440.
Step 9: 2-Phospho-D-glycerate <=> Phosphoenolpyruvate. 2-Phospho-D-glycerate <=> Phosphoenolpyruvate + H2O (R00658, EC 4.2.1.11). Catalysed by enolase 1/2/3: N559_1107.
Step 10: Phosphoenolpyruvate => Pyruvate. ATP + Pyruvate <=> ADP + Phosphoenolpyruvate (R00200, EC 2.7.1.40). Catalysed by pyruvate kinase: N559_1890, N559_2155.

Gluconeogenesis, oxaloacetate => fructose-6P (module M00003, complete in this genome):
Step 1: Oxaloacetate => Phosphoenolpyruvate. ATP + Oxaloacetate <=> ADP + Phosphoenolpyruvate + CO2 (R00341, EC 4.1.1.49). Catalysed by phosphoenolpyruvate carboxykinase (ATP): N559_0381, N559_1989.
Step 2: Phosphoenolpyruvate <=> 2-Phospho-D-glycerate. Reaction R00658 (N559_1107), as in step 9 of module M00001.
Step 3: 2-Phospho-D-glycerate <=> 3-Phospho-D-glycerate. Reaction R01518 (N559_3569, N559_0192, N559_4440), as in step 8 of module M00001.
Step 4: 3-Phospho-D-glycerate <=> 3-Phospho-D-glyceroyl phosphate. Reaction R01512 (N559_0882), as in step 7 of module M00001.
Step 5: 3-Phospho-D-glyceroyl phosphate <=> D-Glyceraldehyde 3-phosphate. Reaction R01061 (N559_2595, N559_2828, N559_3095), as in step 6 of module M00001.
Step 6: D-Glyceraldehyde 3-phosphate <=> Glycerone phosphate. Reaction R01015 (N559_0141), as in step 5 of module M00001.
Step 7: Glycerone phosphate + D-Glyceraldehyde 3-phosphate <=> D-Fructose 1,6-bisphosphate. Reaction R01068 (N559_0883, N559_4062, N559_5084, N559_1710), as in step 4 of module M00001.
Step 8: D-Fructose 1,6-bisphosphate => D-Fructose 6-phosphate. D-Fructose 1,6-bisphosphate + H2O <=> D-Fructose 6-phosphate + Orthophosphate (R00762, EC 3.1.3.11). Catalysed by fructose-1,6-bisphosphatase II: N559_0145; fructose-1,6-bisphosphatase I: N559_4671.

Pyruvate oxidation, pyruvate => acetyl-CoA (module M00307, complete in this genome):
Step 1: Pyruvate + Thiamin diphosphate => 2-(alpha-Hydroxyethyl)thiamine diphosphate. Pyruvate + Thiamin diphosphate <=> 2-(alpha-Hydroxyethyl)thiamine diphosphate + CO2 (R00014, EC 1.2.4.1). Catalysed by pyruvate dehydrogenase E1 component: N559_4309.
Step 2: 2-(alpha-Hydroxyethyl)thiamine diphosphate + Enzyme N6-(lipoyl)lysine <=> [Dihydrolipoyllysine-residue acetyltransferase] S-acetyldihydrolipoyllysine + Thiamin diphosphate (R03270, EC 1.2.4.1). Catalysed by pyruvate dehydrogenase E1 component: N559_4309.
Step 3: [Dihydrolipoyllysine-residue acetyltransferase] S-acetyldihydrolipoyllysine <=> Acetyl-CoA + Enzyme N6-(dihydrolipoyl)lysine. Acetyl-CoA + Enzyme N6-(dihydrolipoyl)lysine <=> CoA + [Dihydrolipoyllysine-residue acetyltransferase] S-acetyldihydrolipoyllysine (R02569, EC 2.3.1.12). Catalysed by pyruvate dehydrogenase E2 component (dihydrolipoyllysine-residue acetyltransferase): N559_4151, N559_4308.
Alternative to steps 1-3: Pyruvate => Acetyl-CoA. Pyruvate + CoA + NAD+ <=> Acetyl-CoA + CO2 + NADH + H+ (R00209, EC 1.2.1.104). Catalysed by pyruvate dehydrogenase E1 component: N559_4309; dihydrolipoyl dehydrogenase: N559_4152, N559_4307; pyruvate dehydrogenase E2 component (dihydrolipoyllysine-residue acetyltransferase): N559_4151, N559_4308. Alternatively: 2 Reduced ferredoxin + Acetyl-CoA + CO2 + 2 H+ <=> 2 Oxidized ferredoxin + Pyruvate + CoA (R01196, EC 1.2.7.1). Catalysed by pyruvate-ferredoxin/flavodoxin oxidoreductase: N559_2877. Alternatively: Pyruvate + CoA + Oxidized flavodoxin <=> Acetyl-CoA + CO2 + Reduced flavodoxin (R10866, EC 1.2.8.1). Catalysed by pyruvate-ferredoxin/flavodoxin oxidoreductase: N559_2877.
Step 4: Enzyme N6-(dihydrolipoyl)lysine <=> Enzyme N6-(lipoyl)lysine. Enzyme N6-(dihydrolipoyl)lysine + NAD+ <=> Enzyme N6-(lipoyl)lysine + NADH + H+ (R07618, EC 1.8.1.4). Catalysed by dihydrolipoyl dehydrogenase: N559_4152, N559_4307.

Further reactions:
alpha-D-Glucose <=> beta-D-Glucose (R01602, EC 5.1.3.3). Catalysed by aldose 1-epimerase: N559_3568.
beta-D-Glucose => beta-D-Glucose 6-phosphate. ATP + beta-D-Glucose <=> ADP + beta-D-Glucose 6-phosphate (R01600, EC 2.7.1.2). Catalysed by glucokinase: N559_1513.
alpha-D-Glucose 6-phosphate <=> beta-D-Glucose 6-phosphate (R02739, EC 5.1.3.15, 5.3.1.9). Catalysed by glucose-6-phosphate 1-epimerase: N559_3096; glucose-6-phosphate isomerase: N559_4888.
alpha-D-Glucose 6-phosphate <=> beta-D-Fructose 6-phosphate (R02740, EC 5.3.1.9). Catalysed by glucose-6-phosphate isomerase: N559_4888.
Pyruvate <=> Phosphoenolpyruvate. ATP + Pyruvate + H2O <=> AMP + Phosphoenolpyruvate + Orthophosphate (R00199, EC 2.7.9.2). Catalysed by pyruvate, water dikinase: N559_2124.
Acetate => Acetyl-CoA. ATP + Acetate + CoA <=> AMP + Diphosphate + Acetyl-CoA (R00235, EC 6.2.1.1). Catalysed by acetyl-CoA synthetase: N559_4818.
Acetaldehyde <=> Acetate. Acetaldehyde + NADP+ + H2O <=> Acetate + NADPH + H+ (R00711, EC 1.2.1.-). Catalysed by aldehyde dehydrogenase: N559_1244.
(S)-Lactate <=> Pyruvate. (S)-Lactate + NAD+ <=> Pyruvate + NADH + H+ (R00703, EC 1.1.1.27). Catalysed by L-lactate dehydrogenase: N559_2678.
Ethanol <=> Acetaldehyde. Ethanol + NADP+ <=> Acetaldehyde + NADPH + H+ (R00746, EC 1.1.1.2). Catalysed by alcohol dehydrogenase (NADP+): N559_0121.
Ethanol <=> Acetaldehyde. Ethanol + NAD+ <=> Acetaldehyde + NADH + H+ (R00754, EC 1.1.1.1). Catalysed by S-(hydroxymethyl)glutathione dehydrogenase / alcohol dehydrogenase: N559_2335; alcohol dehydrogenase: N559_1467; acetaldehyde dehydrogenase / alcohol dehydrogenase: N559_2080; alcohol dehydrogenase, propanol-preferring: N559_2437; alcohol dehydrogenase: N559_5073.
D-Glucose 1-phosphate => alpha-D-Glucose. D-Glucose 1-phosphate + H2O <=> alpha-D-Glucose + Orthophosphate (R00947, EC 3.1.3.10). Catalysed by glucose-1-phosphatase: N559_3260; glucose-1-phosphatase: N559_5101.
D-Glucose 1-phosphate <=> alpha-D-Glucose 6-phosphate (R00959, EC 5.4.2.2). Catalysed by phosphoglucomutase: N559_3618.
D-Glucose => alpha-D-Glucose 6-phosphate. Protein N(pi)-phospho-L-histidine + D-Glucose <=> Protein histidine + alpha-D-Glucose 6-phosphate (R02738, EC 2.7.1.199). Catalysed by sugar PTS system EIIA component: N559_1491; glucose PTS system EIICB or EIICBA component: N559_3189.
Salicin => Salicin 6-phosphate. Protein N(pi)-phospho-L-histidine + Salicin <=> Protein histidine + Salicin 6-phosphate (R04394, EC 2.7.1.-). Catalysed by beta-glucoside (arbutin/salicin/cellobiose) PTS system EIICB component: N559_1184; sugar PTS system EIIA component: N559_1491.
Salicin 6-phosphate => beta-D-Glucose 6-phosphate. Salicin 6-phosphate + H2O <=> Salicyl alcohol + beta-D-Glucose 6-phosphate (R05134, EC 3.2.1.86). Catalysed by 6-phospho-beta-glucosidase: N559_3046, N559_4647; 6-phospho-beta-glucosidase: N559_0988, phospho-beta-glucosidase B (N559_1165), N559_1183, N559_1431, N559_1679, N559_2326, N559_3484.
Arbutin => Arbutin 6-phosphate. Protein N(pi)-phospho-L-histidine + Arbutin <=> Protein histidine + Arbutin 6-phosphate (R05132, EC 2.7.1.-). Catalysed by beta-glucoside (arbutin/salicin/cellobiose) PTS system EIICB component: N559_1184; sugar PTS system EIIA component: N559_1491.
Arbutin 6-phosphate => beta-D-Glucose 6-phosphate. Arbutin 6-phosphate + H2O <=> Hydroquinone + beta-D-Glucose 6-phosphate (R05133, EC 3.2.1.86). Catalysed by 6-phospho-beta-glucosidase: N559_3046, N559_4647; 6-phospho-beta-glucosidase: N559_0988, phospho-beta-glucosidase B, N559_1183, N559_1431, N559_1679, N559_2326, N559_3484.
Ethanol => Acetaldehyde. Ethanol + Ubiquinone <=> Acetaldehyde + Ubiquinol (R09479, EC 1.1.5.5). Catalysed by alcohol dehydrogenase (quinone), cytochrome c subunit: N559_2209.

Other genes on the map:
N559_0905: 6-phospho-beta-glucosidase

Modules complete in this genome:
Glycolysis, core module involving three-carbon compounds (M00002)
Gluconeogenesis, oxaloacetate => fructose-6P (M00003)
Glycolysis (Embden-Meyerhof pathway), glucose => pyruvate (M00001)
Pyruvate oxidation, pyruvate => acetyl-CoA (M00307)
